A KEGG organism pathway
Organism: Candidatus Nitrosopumilus sp. SW (Prokaryotes > Archaea > Nitrososphaerota > Nitrosopumilus)
Derived from the reference map by orthology, which does not show that the pathway is active here.

Reactions:
Succinate + Quinone => Fumarate + Hydroquinone. Quinone + Succinate <=> Hydroquinone + Fumarate (R02164, EC 1.3.5.1). Catalysed by succinate dehydrogenase flavoprotein subunit: Nisw_03650; succinate dehydrogenase iron-sulfur subunit: Nisw_03635; succinate dehydrogenase cytochrome b subunit: Nisw_03645; succinate dehydrogenase membrane anchor subunit: Nisw_03640.
Ubiquinone + NADH + H+ => Ubiquinol + NAD+. Ubiquinone + NADH + H+ + 4 H+ <=> Ubiquinol + NAD+ + 4 H+ (R11945, EC 7.1.1.2). Catalysed by NADH-quinone oxidoreductase subunit A: Nisw_03550; NADH-quinone oxidoreductase subunit B: Nisw_03545; NADH-quinone oxidoreductase subunit C: Nisw_03540; NADH-quinone oxidoreductase subunit D: Nisw_03535; NADH-quinone oxidoreductase subunit H: nuoH (Nisw_03530); NADH-quinone oxidoreductase subunit I: Nisw_03525; NADH-quinone oxidoreductase subunit K: nuoK (Nisw_03515); NADH-quinone oxidoreductase subunit L: Nisw_03505; NADH-quinone oxidoreductase subunit M: Nisw_03510; NADH-quinone oxidoreductase subunit N: Nisw_03500; NAD(P)H-quinone oxidoreductase subunit 6: Nisw_03520.

Other genes on the map:
Nisw_04970: NAD(P)/FAD-dependent oxidoreductase [K03885; EC 1.6.5.9]
cyoE (Nisw_05960): protoheme IX farnesyltransferase [K02257; EC 2.5.1.141]
Nisw_07620: protoheme IX farnesyltransferase [K02257; EC 2.5.1.141]
Nisw_04075: cytochrome c oxidase subunit I [K02274; EC 7.1.1.9]
Nisw_04080: hypothetical protein [K02275; EC 7.1.1.9]
Nisw_05595: V-type ATP synthase subunit A [K02117; EC 7.1.2.2, 7.2.2.1]
Nisw_05600: V-type ATP synthase subunit B [K02118]
Nisw_05540: ATPase [K02119]
Nisw_05605: V-type ATP synthase subunit D [K02120]
Nisw_05590: V-type ATP synthase subunit E [K02121]
Nisw_08060: ATPase [K02122]
Nisw_05885: hypothetical protein [K02107]
Nisw_05585: ATPase [K02123]
Nisw_05610: ATPase [K02124]
Nisw_07790: inorganic diphosphatase [K01507; EC 3.6.1.1]

The pathway described above: Oxidative phosphorylation - Candidatus Nitrosopumilus sp. SW
KEGG pathway niw00190
Class: Metabolism > Energy metabolism

Modules complete in this genome:
Succinate dehydrogenase, prokaryotes (M00149)
V/A-type ATPase, prokaryotes (M00159)
